Monobactam biosynthesis - Nocardia farcinica NCTC11134
KEGG pathway nfr00261
Organism: Nocardia farcinica NCTC11134 (Prokaryotes > Bacteria > Actinomycetota > Nocardia)
Projected from a reference pathway through KEGG orthologs, so not all of it need apply to this organism.
Only part of this genome's gene assignments is listed here.
Class: Metabolism > Biosynthesis of other secondary metabolites

[Reactions]
L-4-Hydroxyphenylglycine + L-Arginine + L-Serine => Nocardicin G. 5 ATP + 3 L-4-Hydroxyphenylglycine + L-Arginine + L-Serine + H2O <=> 5 AMP + 5 Diphosphate + Nocardicin G + L-4-Hydroxyphenylglycyl-L-arginine (R10880). Catalysed by MbtH protein: mbtH_1 (ERS450000_03681), mbtH_2 (ERS450000_04830).
L-Aspartate => 4-Phospho-L-aspartate. ATP + L-Aspartate <=> ADP + 4-Phospho-L-aspartate (R00480, EC 2.7.2.4). Catalysed by aspartate kinase: lysC (ERS450000_03925).
Sulfate => Adenylyl sulfate. ATP + Sulfate <=> Diphosphate + Adenylyl sulfate (R00529, EC 2.7.7.4). Catalysed by bifunctional enzyme CysN/CysC: cysNC_1 (ERS450000_01644); sulfate adenylyltransferase subunit 1: cysNC_2 (ERS450000_02698); sulfate adenylyltransferase subunit 2: cysD_1 (ERS450000_01643), cysD_2 (ERS450000_02697).
Pyruvate + L-Aspartate 4-semialdehyde => (2S,4S)-4-Hydroxy-2,3,4,5-tetrahydrodipicolinate. L-Aspartate 4-semialdehyde + Pyruvate <=> (2S,4S)-4-Hydroxy-2,3,4,5-tetrahydrodipicolinate + H2O (R10147, EC 4.3.3.7). Catalysed by 4-hydroxy-tetrahydrodipicolinate synthase: dapA_1 (ERS450000_00025), mosA_2 (ERS450000_01027), dapA_2 (ERS450000_01425).
(2S,4S)-4-Hydroxy-2,3,4,5-tetrahydrodipicolinate => 2,3,4,5-Tetrahydrodipicolinate. 2,3,4,5-Tetrahydrodipicolinate + NAD+ + H2O <=> (2S,4S)-4-Hydroxy-2,3,4,5-tetrahydrodipicolinate + NADH + H+ (R04198, EC 1.17.1.8). Catalysed by 4-hydroxy-tetrahydrodipicolinate reductase: dapB (ERS450000_00017), ERS450000_02932.
(2S,4S)-4-Hydroxy-2,3,4,5-tetrahydrodipicolinate => 2,3,4,5-Tetrahydrodipicolinate. 2,3,4,5-Tetrahydrodipicolinate + NADP+ + H2O <=> (2S,4S)-4-Hydroxy-2,3,4,5-tetrahydrodipicolinate + NADPH + H+ (R04199, EC 1.17.1.8). Catalysed by 4-hydroxy-tetrahydrodipicolinate reductase: dapB, ERS450000_02932.

[Other genes on the map]
asd (ERS450000_03924): Aspartate-semialdehyde dehydrogenase [K00133; EC 1.2.1.11]
